Ubiquinone and other terpenoid-quinone biosynthesis in Enterococcus faecalis T5
Subsystem of AGORA2 Enterococcus faecalis T5, a genome-scale metabolic model of Enterococcus faecalis T5, version 2.01. It holds 24 reactions and 10 genes.

1. Chorismate pyruvate lyase (CHRPL), EC 4.1.3.40
   chorismate → 4-hydroxybenzoate + Pyruvate  (cytosol)
   MetaNetX MNXR1161

2. Hydroxybenzoate octaprenyltransferase (HBZOPT), EC 2.5.1.39
   4-hydroxybenzoate + all-trans-Octaprenyl diphosphate → 3-Octaprenyl-4-hydroxybenzoate + Diphosphate  (cytosol)
   MetaNetX MNXR55621

3. Octaprenyl-hydroxybenzoate decarboxylase (OPHBDC), EC 4.1.1.-
   3-Octaprenyl-4-hydroxybenzoate + proton → 2-Octaprenylphenol + Carbon dioxide  (cytosol)
   MetaNetX MNXR3978

4. 2-Octaprenylphenol hydroxylase (anaerobic) (OPHHX3)
   2-Octaprenylphenol + 2 ATP + 3 Water + Nicotinamide adenine dinucleotide → 2-Octaprenyl-6-hydroxyphenol + 2 ADP + 3 proton + Nicotinamide adenine dinucleotide - reduced + 2 hydrogenphosphate  (cytosol)
   MetaNetX MNXR3981

5. 2-octaprenyl-6-hydroxyphenol methylase (OHPHM), EC 2.1.1.222, 2.1.1.64
   2-Octaprenyl-6-hydroxyphenol + S-Adenosyl-L-methionine → 2-Octaprenyl-6-methoxyphenol + S-Adenosyl-L-homocysteine + proton  (cytosol)
   MetaNetX MNXR3953

6. 2-octaprenyl-6-methoxyphenol hydroxylase (anaerobic) (OMPHHX3), EC 1.14.13.-
   2-Octaprenyl-6-methoxyphenol + 2 ATP + 3 Water + Nicotinamide adenine dinucleotide → 2-Octaprenyl-6-methoxy-1,4-benzoquinol + 2 ADP + 3 proton + Nicotinamide adenine dinucleotide - reduced + 2 hydrogenphosphate  (cytosol)

7. 2-Octaprenyl-6-methoxy-benzoquinol methylase (OMBZLM), EC 2.1.1.201
   2-Octaprenyl-6-methoxy-1,4-benzoquinol + S-Adenosyl-L-methionine → 2-Octaprenyl-3-methyl-6-methoxy- 1,4-benzoquinol + S-Adenosyl-L-homocysteine + proton  (cytosol)
   MetaNetX MNXR69584

8. 2-Octaprenyl-3-methyl-6-methoxy-1,4-benzoquinol hydroxylase (anaerobic) (OMMBLHX3), EC 1.14.13.-
   2-Octaprenyl-3-methyl-6-methoxy- 1,4-benzoquinol + 2 ATP + 3 Water + Nicotinamide adenine dinucleotide → 2-Octaprenyl-3-methyl-5-hydroxy-6-methoxy-1,4-benzoquinol + 2 ADP + 3 proton + Nicotinamide adenine dinucleotide - reduced + 2 hydrogenphosphate  (cytosol)
   MetaNetX MNXR69587

9. 3-Dimethylubiquinonol 3-methyltransferase (DMQMT), EC 2.1.1.64
   2-Octaprenyl-3-methyl-5-hydroxy-6-methoxy-1,4-benzoquinol + S-Adenosyl-L-methionine → S-Adenosyl-L-homocysteine + proton + Ubiquinol-8  (cytosol)
   MetaNetX MNXR1632

10. S-adenosylmethione,2-demthylmenaquinone methyltransferase (menaquinone 7) (AMMQT72)
   S-Adenosyl-L-homocysteine + Menaquinol 7 + Nicotinamide adenine dinucleotide phosphate → 2-Demethylmenaquinone 7 + S-Adenosyl-L-methionine + Nicotinamide adenine dinucleotide phosphate - reduced  (cytosol)
   MetaNetX MNXR93929

11. 1,4-dihydroxy-2-naphthoate polyprenyltransferase (DHNAOT7), EC 2.5.1.74
   2-Demethylmenaquinone 7 + Carbon dioxide + Nicotinamide adenine dinucleotide - reduced + Diphosphate → 1,4-Dihydroxy-2-naphthoate + all-trans-Heptaprenyl diphosphate + Nicotinamide adenine dinucleotide  (cytosol)
   MetaNetX MNXR79883

12. 1,4-dihydroxy-2-naphthoate octaprenyltransferase (DHNAOT)
   1,4-Dihydroxy-2-naphthoate + all-trans-Octaprenyl diphosphate → 2-Demethylmenaquinone 8 + Carbon dioxide + proton + Diphosphate  (cytosol)
   Genes: 1169293.3.162.peg or 1169293.3.1961.peg

13. S-adenosylmethione:2-demthylmenaquinone methyltransferase (menaquinone 8) (AMMQT8r)
   2-Demethylmenaquinone 8 + S-Adenosyl-L-methionine ⇌ S-Adenosyl-L-homocysteine + proton + Menaquinone 8  (cytosol)
   MetaNetX MNXR68360

14. 1,4-dihydroxy-2-naphthoate octaprenyltransferase (DHNAOT4), EC 2.5.1.74
   1,4-Dihydroxy-2-naphthoate + proton + all-trans-Octaprenyl diphosphate → 2-Demethylmenaquinol 8 + Carbon dioxide + Diphosphate  (cytosol)
   MetaNetX MNXR55224

15. S-adenosylmethione:2-demthylmenaquinole methyltransferase (menaquinone 8) (AMMQLT8), EC 2.1.1.163
   2-Demethylmenaquinol 8 + S-Adenosyl-L-methionine → S-Adenosyl-L-homocysteine + proton + Menaquinol 8  (cytosol)
   MetaNetX MNXR710

16. 2 succinyl 6 hydroxy 2 4 cyclohexadiene 1 carboxylate synthase (2S6HCC), EC 4.2.99.20, 2.2.1.9
   2-Oxoglutarate + proton + Isochorismate ⇌ 2-Succinyl-6-hydroxy-2,4-cyclohexadiene-1-carboxylate + Carbon dioxide + Pyruvate  (cytosol)
   MetaNetX MNXR27537

17. O-succinylbenzoate-CoA synthase (SUCBZS), EC 4.2.1.-
   2-Succinyl-6-hydroxy-2,4-cyclohexadiene-1-carboxylate → Water + o-Succinylbenzoate  (cytosol)
   Genes: 1169293.3.555.peg
   MetaNetX MNXR4945

18. o-succinylbenzoate-CoA ligase (SUCBZL), EC 6.2.1.26
   ATP + Coenzyme A + o-Succinylbenzoate → AMP + Diphosphate + O-Succinylbenzoyl-CoA  (cytosol)
   Genes: 1169293.3.551.peg
   MetaNetX MNXR4944

19. 1,4-dihydroxy-2-naphthoyl-CoA synthase (DHNAS)
   proton + O-Succinylbenzoyl-CoA → 1,4-Dihydroxy-2-naphthoyl-CoA + Water  (cytosol)
   Genes: menB [WMS_RS05965]

20. 1,4-dihydroxy-2-naphthoyl-CoA hydrolase (NCOAH)
   1,4-Dihydroxy-2-naphthoyl-CoA + Water → Coenzyme A + 1,4-Dihydroxy-2-naphthoate + proton  (cytosol)
   Genes: 1169293.3.549.peg

21. naphthoate synthase (NPHS), EC 4.1.3.36
   O-Succinylbenzoyl-CoA → Coenzyme A + 1,4-Dihydroxy-2-naphthoate  (cytosol)
   Genes: 1169293.3.550.peg
   MetaNetX MNXR3857

22. isochorismate synthase (ICHORS), EC 5.4.99.6
   chorismate ⇌ Isochorismate  (cytosol)
   Genes: 1169293.3.552.peg
   MetaNetX MNXR3070

23. 2-succinyl-5-enolpyruvyl-6-hydroxy-3-cyclohexene-1-carboxylic-acid synthase (SEPHCHS), EC 2.2.1.9
   2-Oxoglutarate + proton + Isochorismate → 2-Succinyl-5-enolpyruvyl-6-hydroxy-3-cyclohexene-1-carboxylate + Carbon dioxide  (cytosol)
   Genes: 1169293.3.553.peg
   MetaNetX MNXR57284

24. 2-succinyl-6-hydroxy-2,4-cyclohexadiene-1-carboxylate synthase (SHCHCS3), EC 4.2.99.20
   2-Succinyl-5-enolpyruvyl-6-hydroxy-3-cyclohexene-1-carboxylate → 2-Succinyl-6-hydroxy-2,4-cyclohexadiene-1-carboxylate + Pyruvate  (cytosol)
   Genes: 1169293.3.554.peg
   MetaNetX MNXR57288